Pantothenate and CoA biosynthesis in Campylobacter jejuni subsp. doylei
Subsystem of 32021.6 (emmamglass/Bacterial_Pathogens_GENRE_Database), a genome-scale metabolic model of Campylobacter jejuni subsp. doylei. It holds 13 reactions and 11 genes.
The model file names no subsystems; reactions are grouped by the subsystem or pathway that their identifiers have in BiGG, VMH, KEGG or MetaCyc, so a group may be only a fragment of its pathway.
Gene identifiers with a prefix, such as cjd:JJD26997_1095, appear to be sequence matches in KEGG and can belong to other species.

1. Acetolactate Synthase (rxn33164_c), EC 2.2.1.6
   2 Pyruvate + H+ -> ALCTT + CO2  (cytosol)
   Genes: cjd:JJD26997_1095 or cjd:JJD26997_1096

2. 2,3-Dihydroxy-3-Methylbutanoate:Nadp+ Oxidoreductase (Isomerizing) (rxn33637_c), EC 1.1.1.86
   NADPH + H+ + ALCTT <-> NADP + 2,3-Dihydroxy-isovalerate  (cytosol)
   Genes: cjd:JJD26997_1367

3. 2,3-Dihydroxy-3-methylbutanoate hydro-lyase (rxn32553_c), EC 4.2.1.9
   2,3-Dihydroxy-isovalerate -> H2O + 3-Methyl-2-oxobutanoate  (cytosol)
   Genes: cjd:JJD26997_0013

4. 3-CH3-2-OXOBUTANOATE-OH-CH3-XFER-RXN (rxn30578_c), EC 2.1.2.11
   H2O + 3-Methyl-2-oxobutanoate + 5-10-Methylenetetrahydrofolate <-> Tetrahydrofolate + 2-Dehydropantoate  (cytosol)
   Genes: cjd:JJD26997_1666

5. (R)-Pantoate:NADP+ 2-oxidoreductase (rxn37906_c), EC 1.1.1.169
   NADP + Pantoate <-> 2-Dehydropantoate + NADPH + H+  (cytosol)
   Genes: sdz:Asd1617_00381

6. CoA:apo-[acyl-carrier-protein] pantetheinephosphotransferase (rxn06023_c), EC 2.7.8.-, 2.7.8.7
   apo-ACP + CoA <-> Adenosine 3-5-bisphosphate + ACP  (cytosol)
   Genes: cjd:JJD26997_1742

7. ATP:pantothenate 4'-phosphotransferase (rxn02128_c), EC 2.7.1.33, 2.7.1.34
   Pantetheine + ATP <-> Phosphopantetheine + ADP + H+  (cytosol)
   Genes: cjd:JJD26997_1564

8. Pantetheine-Phosphate Adenylyltransferase (rxn32643_c), EC 2.7.7.3
   ATP + Phosphopantetheine -> PPi + Dephospho-CoA  (cytosol)
   Genes: cje:Cj0767c

9. Dephospho-Coa Kinase (rxn33067_c), EC 2.7.1.24
   Dephospho-CoA + ATP -> ADP + CoA + H+  (cytosol)
   Genes: cjd:JJD26997_1882

10. ATP:pantothenate 4'-phosphotransferase (rxn12510_c), EC 2.7.1.33
   ATP + PAN <-> ADP + H+ + 4-phosphopantothenate  (cytosol)
   Genes: cjd:JJD26997_1564

11. (R)-4'-Phosphopantothenate:L-Cysteine Ligase (rxn09177_c), EC 6.3.2.5
   4-phosphopantothenate + CTP + L-Cysteine -> PPi + CMP + 2 H+ + (R)-4'-Phosphopantothenoyl-L-cysteine  (cytosol)
   Genes: cjd:JJD26997_1192

12. N-[(R)-4'-Phosphopantothenoyl]-L-cysteine carboxy-lyase (rxn02341_c), EC 4.1.1.36
   (R)-4'-Phosphopantothenoyl-L-cysteine + H+ -> Phosphopantetheine + CO2  (cytosol)
   Genes: cjd:JJD26997_1192

13. ATP:pantothenate 4'-phosphotransferase (rxn03047_c), EC 2.7.1.33
   N-Pantothenoylcysteine + ATP <-> ADP + H+ + (R)-4'-Phosphopantothenoyl-L-cysteine  (cytosol)
   Genes: cjd:JJD26997_1564